One subsystem of 2702.331 (emmamglass/Gardnerella_Pangenome), a genome-scale metabolic model of Gardnerella vaginalis: 3 reactions and 4 genes.
The model file names no subsystems; reactions are grouped by the subsystem or pathway that their identifiers have in BiGG, VMH, KEGG or MetaCyc, so a group may be only a fragment of its pathway.
Gene identifiers with a prefix, such as apv:Apar_0129, appear to be sequence matches in KEGG and can belong to other species.

1. Transketolase, Putative, EC 2.2.1.1
   D-fructose-6-phosphate + Glyceraldehyde3-phosphate ⇌ D-Xylulose5-phosphate + D-Erythrose4-phosphate  (cytosol)
   Genes: apv:Apar_0129 or gva:HMPREF0424_0902

2. Sedoheptulose 1,7-Bisphosphate D-Glyceraldehyde-3-Phosphate-Lyase, EC 4.1.2.-, 4.1.2.13
   Glycerone-phosphate + D-Erythrose4-phosphate ⇌ Sedoheptulose 1,7-bisphosphate  (cytosol)
   Genes: gvg:HMPREF0421_20056

3. D-fructose-6-phosphate D-erythrose-4-phosphate-lyase (adding phosphate, acetyl-phosphate-forming), EC 4.1.2.22
   6-O-phosphonato-beta-D-fructofuranose + Phosphate → H2O + Acetylphosphate + D-Erythrose4-phosphate  (cytosol)
   Genes: gvg:HMPREF0421_20576

Genes: apv:Apar_0129, gva:HMPREF0424_0902, gvg:HMPREF0421_20056, gvg:HMPREF0421_20576

Subsystem: Carbon fixation in photosynthetic organisms